EMBL GEMs Alistipes indistinctus YIT 12060: Citric Acid Cycle
Organism: Alistipes indistinctus YIT 12060
7 reactions and 6 genes.
The model file names no subsystems; reactions are grouped by the subsystem or pathway that their identifiers have in BiGG, VMH, KEGG or MetaCyc, so a group may be only a fragment of its pathway.

1. Oxoglutarate dehydrogenase (dihydrolipoamide S-succinyltransferase) (AKGDb), EC 2.3.1.61
   Coenzyme A + S Succinyldihydrolipoamide => Succinyl-CoA + Dihydrolipoamide  (cytosol)
   Genes: NQ495_RS04930

2. Fumarate reductase (FRD3), EC 1.3.99.1
   2-Demethylmenaquinol 8 + Fumarate => 2-Demethylmenaquinone 8 + Succinate  (cytosol)

3. Fumarase (FUM), EC 4.2.1.2
   Fumarate + H2O <=> L-Malate  (cytosol)
   Genes: NQ495_RS02975

4. Malate dehydrogenase (MDH), EC 1.1.1.37
   L-Malate + Nicotinamide adenine dinucleotide <=> H+ + Nicotinamide adenine dinucleotide - reduced + Oxaloacetate  (cytosol)
   Genes: mdh

5. Citrate synthase (CS), EC 2.3.3.3
   Acetyl-CoA + H2O + Oxaloacetate => Citrate + Coenzyme A + H+  (cytosol)
   Genes: NQ495_RS08660

6. Aconitase (ACONT), EC 4.2.1.3
   Citrate <=> Isocitrate  (cytosol)
   Genes: NQ495_RS09190

7. Isocitrate dehydrogenase (NADP) (ICDHyr), EC 1.1.1.42
   Isocitrate + Nicotinamide adenine dinucleotide phosphate <=> 2-Oxoglutarate + CO2 + Nicotinamide adenine dinucleotide phosphate - reduced  (cytosol)
   Genes: icd

Genes: NQ495_RS09190, NQ495_RS04930, NQ495_RS08660, NQ495_RS02975, icd, mdh